Path2Models BMID000000141622: Novobiocin biosynthesis
Organism: Micromonospora aurantiaca (strain ATCC 27029 / DSM 43813 / JCM 10878 / NBRC 16125 / INA 9442)
2 reactions and 5 genes.
The model assigns no subsystems; reactions are grouped by the KEGG pathway of their KEGG reaction, so a group may be only a fragment of its pathway. Arrows are two-way because the pipeline did not curate directions.

1. L-tyrosine:2-oxoglutarate aminotransferase, EC 2.6.1.1, 2.6.1.5, 2.6.1.57, 2.6.1.9
   2-oxoglutarate + L-tyrosine zwitterion <=> 3-(4-hydroxyphenyl)pyruvate + L-glutamate  (intracellular)
   Genes: Micau_4454 or Micau_4960 or Micau_5822

2. Prephenate:NAD+ oxidoreductase(decarboxylating), EC 1.3.1.12, 1.3.1.43, 1.3.1.52
   prephenate + NAD(+) <=> NADH(2-) + CO(2) + 3-(4-hydroxyphenyl)pyruvate  (intracellular)
   Genes: Micau_5317 or MetaCyc_GHOD_5365_MONOMER